A KEGG organism pathway
Organism: Haemaphysalis longicornis (longhorned tick) (Eukaryotes > Animals > other Arthropods > Chelicerates)
Projected from a reference pathway through KEGG orthologs, so not all of it need apply to this organism.
Only part of this genome's gene assignments is listed here.

Reactions:
* UDP-glucose => UDP-glucuronate. UDP-glucose + H2O + 2 NAD+ <=> UDP-glucuronate + 2 NADH + 2 H+ (R00286, EC 1.1.1.22). Catalysed by UDPglucose 6-dehydrogenase: Sgl (144174451).
* L-Glutamine => Carbamoyl phosphate. 2 ATP + L-Glutamine + HCO3- + H2O <=> 2 ADP + Orthophosphate + L-Glutamate + Carbamoyl phosphate (R00575, EC 6.3.5.5). Catalysed by carbamoyl-phosphate synthase / aspartate carbamoyltransferase / dihydroorotase: R (144159318).
* Carbamoyl phosphate => N-Carbamoyl-L-aspartate. Carbamoyl phosphate + L-Aspartate <=> Orthophosphate + N-Carbamoyl-L-aspartate (R01397, EC 2.1.3.2). Catalysed by carbamoyl-phosphate synthase / aspartate carbamoyltransferase / dihydroorotase: R.
* N-Carbamoyl-L-aspartate => (S)-Dihydroorotate. (S)-Dihydroorotate + H2O <=> N-Carbamoyl-L-aspartate (R01993, EC 3.5.2.3). Catalysed by carbamoyl-phosphate synthase / aspartate carbamoyltransferase / dihydroorotase: R.
* Enzyme N6-(dihydrolipoyl)lysine <=> Enzyme N6-(lipoyl)lysine. Enzyme N6-(dihydrolipoyl)lysine + NAD+ <=> Enzyme N6-(lipoyl)lysine + NADH + H+ (R07618, EC 1.8.1.4). Catalysed by dihydrolipoyl dehydrogenase: 144151586.

The pathway described above: Biosynthesis of cofactors - Haemaphysalis longicornis (longhorned tick)
KEGG pathway hlg01240
Class: Pathway map
